Omega-6 fatty acid metabolism in Homo sapiens
Subsystem of blankName (saracardoso/Metabolic_Models), a genome-scale metabolic model of Homo sapiens. It holds 39 reactions and 38 genes.

reaction | equation | compartment | EC | gene rule | PMID
MAR02368 | H+ + linoleoyl-CoA + NADPH + O2 -> gamma-linolenoyl-CoA + 2 H2O + NADP+ | cytosol | 1.14.19.3 | FADS2 or FADS1 or FADS3 | -
MAR02371 | gamma-linolenoyl-CoA + H+ + malonyl-CoA -> 3-oxo-dihomo-gamma-linolenoyl-CoA + CO2 + CoA | cytosol | 2.3.1.199 | ELOVL5 or ELOVL1 or ELOVL4 or ELOVL3 or ELOVL7 or ELOVL6 or ELOVL2 | 10970790, 10970790
MAR02374 | 3-oxo-dihomo-gamma-linolenoyl-CoA + H+ + NADPH -> 3(S)-hydroxy-dihomo-gamma-linolenoyl-CoA + NADP+ | cytosol | - | - | -
MAR02376 | 3(S)-hydroxy-dihomo-gamma-linolenoyl-CoA -> H2O + trans-2-cis,cis,cis-8,11,14-eicosatetraenoyl-CoA | cytosol | - | - | -
MAR02378 | H+ + NADPH + trans-2-cis,cis,cis-8,11,14-eicosatetraenoyl-CoA -> dihomo-gamma-linolenoyl-CoA + NADP+ | cytosol | 1.3.1.93 | TECR or TECRL | 10970790, 10970790
MAR02380 | dihomo-gamma-linolenoyl-CoA + H+ + NADPH + O2 -> arachidonyl-CoA + 2 H2O + NADP+ | cytosol | 1.14.19.- | FADS2 or FADS1 or FADS3 | -
MAR02383 | arachidonyl-CoA + H+ + malonyl-CoA -> 3-oxo-docosa-7,10,13,16-all-cis-tetraenoyl-CoA + CO2 + CoA | cytosol | 2.3.1.199 | ELOVL5 or ELOVL1 or ELOVL4 or ELOVL3 or ELOVL7 or ELOVL6 or ELOVL2 | 10970790, 10970790
MAR02387 | 3-oxo-docosa-7,10,13,16-all-cis-tetraenoyl-CoA + H+ + NADPH -> 3(S)-hydroxy-docosa-7,10,13,16-all-cis-tetraenoyl-CoA + NADP+ | cytosol | 1.1.1.330 | HSD17B12 | 10970790, 10970790
MAR02389 | 3(S)-hydroxy-docosa-7,10,13,16-all-cis-tetraenoyl-CoA -> (2E,7Z,10Z,13Z,16Z)-docosapentaenoyl-CoA + H2O | cytosol | 4.2.1.134 | HACD3 or HIGD2A or HACD1 or HACD4 or HACD2 | 10970790, 10970790
MAR02391 | (2E,7Z,10Z,13Z,16Z)-docosapentaenoyl-CoA + H+ + NADPH -> (7Z,10Z,13Z,16Z)-docosatetraenoyl-CoA + NADP+ | cytosol | - | - | -
MAR02393 | (7Z,10Z,13Z,16Z)-docosatetraenoyl-CoA + H+ + NADPH + O2 -> (4Z,7Z,10Z,13Z,16Z)-docosapentaenoyl-CoA + 2 H2O + NADP+ | cytosol | - | - | - Closed in the default model.
MAR02395 | (7Z,10Z,13Z,16Z)-docosatetraenoyl-CoA + H+ + malonyl-CoA -> 3-oxo-tetracosa-9,12,15,18-all-cis-tetraenoyl-CoA + CO2 + CoA | cytosol | 2.3.1.199 | ELOVL5 or ELOVL1 or ELOVL4 or ELOVL3 or ELOVL7 or ELOVL6 or ELOVL2 | -
MAR02397 | 3-oxo-tetracosa-9,12,15,18-all-cis-tetraenoyl-CoA + H+ + NADPH -> 3(S)-hydroxy-tetracosa-12,15,18,21-all-cis-tetraenoyl-CoA + NADP+ | cytosol | 1.1.1.330 | HSD17B12 | 10970790, 10970790
MAR02399 | 3(S)-hydroxy-tetracosa-12,15,18,21-all-cis-tetraenoyl-CoA -> 2-trans-9,12,15,18-all-cis-tetracosapentaenoyl-CoA + H2O | cytosol | 4.2.1.134 | HACD3 or HIGD2A or HACD1 or HACD4 or HACD2 | 10970790, 10970790
MAR02401 | 2-trans-9,12,15,18-all-cis-tetracosapentaenoyl-CoA + H+ + NADPH -> (9Z,12Z,15Z,18Z)-tetracosatetraenoyl-CoA + NADP+ | cytosol | 1.3.1.93 | TECR or TECRL | 10970790, 10970790
MAR02403 | (9Z,12Z,15Z,18Z)-tetracosatetraenoyl-CoA + H+ + NADPH + O2 -> (6Z,9Z,12Z,15Z,18Z)-tetracosapentaenoyl-CoA + 2 H2O + NADP+ | cytosol | - | - | - Closed in the default model.
MAR02415 | dihomo-gamma-linolenoyl-CoA + H+ + malonyl-CoA -> 3-oxo-docosa-cis,cis,cis-10,13,16-trienoyl-CoA + CO2 + CoA | cytosol | 2.3.1.199 | ELOVL5 or ELOVL1 or ELOVL4 or ELOVL3 or ELOVL7 or ELOVL6 or ELOVL2 | 10970790, 10970790
MAR02417 | 3-oxo-docosa-cis,cis,cis-10,13,16-trienoyl-CoA + H+ + NADPH -> 3(S)-hydroxy-10,13,16-all-cis-docosatrienoyl-CoA + NADP+ | cytosol | 1.1.1.330 | HSD17B12 | 10970790, 10970790
MAR02419 | 3(S)-hydroxy-10,13,16-all-cis-docosatrienoyl-CoA -> H2O + trans,cis,cis,cis-2,10,13,16-docosatetraenoyl-CoA | cytosol | 4.2.1.134 | HACD3 or HIGD2A or HACD1 or HACD4 or HACD2 | 10970790, 10970790
MAR02421 | H+ + NADPH + trans,cis,cis,cis-2,10,13,16-docosatetraenoyl-CoA -> 10,13,16-docosatrienoyl-CoA + NADP+ | cytosol | 1.3.1.93 | TECR or TECRL | 10970790, 10970790
MAR02408 | (6Z,9Z,12Z,15Z,18Z)-tetracosapentaenoyl-CoA + O2 -> H2O2 + trans-2-all-cis-6,9,12,15,18-tetracosahexaenoyl-CoA | peroxisome | 1.3.3.6 | ACOX3 or ACOX1 | 11734209, 11734209
MAR02409 | H2O + trans-2-all-cis-6,9,12,15,18-tetracosahexaenoyl-CoA -> 3(S)-hydroxy-tetracosa-6,9,12,15,18-all-cis-pentaenoyl-CoA | peroxisome | 4.2.1.17 | HADHA and EHHADH and ECI1 and ECI2 | 11734209, 11734209
MAR02410 | 3(S)-hydroxy-tetracosa-6,9,12,15,18-all-cis-pentaenoyl-CoA + NAD+ -> 3-oxo-all-cis-6,9,12,15,18-tetracosapentaenoyl-CoA + H+ + NADH | peroxisome | 1.1.1.35, 1.1.1.211 | ACAA1 and EHHADH and HSD17B4 | 11734209, 11734209
MAR02411 | 3-oxo-all-cis-6,9,12,15,18-tetracosapentaenoyl-CoA + CoA -> (4Z,7Z,10Z,13Z,16Z)-docosapentaenoyl-CoA + acetyl-CoA | peroxisome | 2.3.1.16 | ACAA1 and MYO5B | 11734209, 11734209
MAR02423 | H+ + linoleoyl-CoA + malonyl-CoA -> 3-oxoeicosa-cis,cis-11,14-dienoyl-CoA + CO2 + CoA | cytosol | 2.3.1.199 | ELOVL5 or ELOVL1 or ELOVL4 or ELOVL3 or ELOVL7 or ELOVL6 or ELOVL2 | 10970790, 10970790
MAR02426 | 3-oxoeicosa-cis,cis-11,14-dienoyl-CoA + H+ + NADPH -> (3S)-hydroxy-eicosa-cis,cis-11,14-dienoyl-CoA + NADP+ | cytosol | 1.1.1.330 | HSD17B12 | 10970790, 10970790
MAR02428 | (3S)-hydroxy-eicosa-cis,cis-11,14-dienoyl-CoA -> H2O + trans,cis,cis-2,11,14-eicosatrienoyl-CoA | cytosol | 4.2.1.134 | HACD3 or HIGD2A or HACD1 or HACD4 or HACD2 | 10970790, 10970790
MAR02430 | H+ + NADPH + trans,cis,cis-2,11,14-eicosatrienoyl-CoA -> (11Z,14Z)-eicosadienoyl-CoA + NADP+ | cytosol | 1.3.1.93 | TECR or TECRL | 10970790, 10970790
MAR02433 | (11Z,14Z)-eicosadienoyl-CoA + H+ + malonyl-CoA -> 3-oxodocasa-cis,cis-13,16-dienoyl-CoA + CO2 + CoA | cytosol | 2.3.1.199 | ELOVL5 or ELOVL1 or ELOVL4 or ELOVL3 or ELOVL7 or ELOVL6 or ELOVL2 | 10970790, 10970790
MAR02434 | 3-oxodocasa-cis,cis-13,16-dienoyl-CoA + H+ + NADPH -> (3S)-hydroxy-docasa-cis,cis-13,16-dienoyl-CoA + NADP+ | cytosol | 1.1.1.330 | HSD17B12 | 10970790, 10970790
MAR02435 | (3S)-hydroxy-docasa-cis,cis-13,16-dienoyl-CoA -> H2O + trans,cis,cis-2,13,16-docasatrienoyl-CoA | cytosol | 4.2.1.134 | HACD3 or HIGD2A or HACD1 or HACD4 or HACD2 | 10970790, 10970790
MAR02436 | H+ + NADPH + trans,cis,cis-2,13,16-docasatrienoyl-CoA -> (13Z,16Z)-docosadienoyl-CoA + NADP+ | cytosol | 1.3.1.93 | TECR or TECRL | 10970790, 10970790
MAR03452 | FAD + gamma-linolenoyl-CoA -> (2E,6Z,9Z,12Z)-octadecatetraenoyl-CoA + FADH2 | mitochondria | 1.3.8.7, 1.3.8.8, 1.3.8.9, 1.3.99.- | ACADVL or ACADL or ACADM or ACAD9 | 10407780, 7775433
MAR03453 | (2E,6Z,9Z,12Z)-octadecatetraenoyl-CoA + H2O -> 3(S)-hydroxy-(6Z,9Z,12Z)-octadecatrienoyl-CoA | mitochondria | 4.2.1.17 | HADHA and EHHADH and ECHS1 | 10407780, 7775433
MAR03454 | 3(S)-hydroxy-(6Z,9Z,12Z)-octadecatrienoyl-CoA + NAD+ <-> 3-oxo-(6Z,9Z,12Z)-octadecatrienoyl-CoA + H+ + NADH | mitochondria | 1.1.1.35, 1.1.1.211 | HSD17B10 and HADHA and HADH | 10407780, 7775433
MAR03455 | (4Z,7Z,10Z)-hexadecatrienoyl-CoA + acetyl-CoA <-> 3-oxo-(6Z,9Z,12Z)-octadecatrienoyl-CoA + CoA | mitochondria | 2.3.1.16, 1.1.1.211 | HADHA and HADHB and ACAA2 | 10407780, 7775433
MAR03456 | (4Z,7Z,10Z)-hexadecatrienoyl-CoA + O2 -> (2E,4Z,7Z,10Z)-hexadecatetraenoyl-CoA + H2O2 | mitochondria | 1.3.8.7, 1.3.8.8, 1.3.8.9, 1.3.99.- | ACADVL or ACADL or ACADM or ACAD9 | 10407780, 7775433
MAR03457 | (2E,4Z,7Z,10Z)-hexadecatetraenoyl-CoA + H+ + NADPH <-> (3Z,7Z,10Z)-hexadecatrienoyl-CoA + NADP+ | mitochondria | 1.3.1.34 | DECR1 or DECR2 | 10407780, 7775433
MAR03458 | (3Z,7Z,10Z)-hexadecatrienoyl-CoA -> trans,cis,cis-2,7,10-hexadecatrienoyl-CoA | mitochondria | 5.3.3.8 | ECI1 or ECI2 | 10407780, 7775433

Genes: FADS2, FADS1, FADS3, ELOVL5, ELOVL1, ELOVL4, ELOVL3, ELOVL7, ELOVL6, ELOVL2, TECR, TECRL, HSD17B12, HACD3, HIGD2A, HACD1, HACD4, HACD2, ACOX3, ACOX1, HADHA, EHHADH, ECI1, ECI2, ACAA1, HSD17B4, MYO5B, ACADVL, ACADL, ACADM, ACAD9, ECHS1, HSD17B10, HADH, HADHB, ACAA2, DECR1, DECR2